L-lysine biosynthesis I in an organism or community that the file does not name
Subsystem of MAG9 (Sahak212/metabolic_models), a genome-scale metabolic model of an organism or community that the file does not name. It holds 8 reactions and 9 genes.

1. ATP:L-aspartate 4-phosphotransferase (rxn00337_c0), EC 2.7.2.4
   ATP + L-Aspartate <-> ADP + 4-Phospho-L-aspartate  (cytosol)
   Genes: contig_201_pilon_pilon_877383_876193

2. L-Aspartate-4-semialdehyde:NADP+ oxidoreductase (phosphorylating) (rxn01643_c0), EC 1.2.1.11
   Phosphate + NADP + L-Aspartate4-semialdehyde <-> H+ + NADPH + 4-Phospho-L-aspartate  (cytosol)
   Genes: contig_201_pilon_pilon_683108_684097

3. L-Aspartate-4-semialdehyde hydro-lyase (adding pyruvate and cyclizing) (rxn01644_c0), EC 4.3.3.7, 4.2.1.52
   Pyruvate + L-Aspartate4-semialdehyde -> H2O + H+ + (2S,4S)-4-Hydroxy-2,3,4,5-tetrahydrodipicolinate  (cytosol)
   Genes: contig_201_pilon_pilon_684149_685012

4. 2,3,4,5-Tetrahydrodipicolinate:NAD+ oxidoreductase (rxn02928_c0), EC 1.17.1.8, 1.3.1.26
   H+ + NADH + (2S,4S)-4-Hydroxy-2,3,4,5-tetrahydrodipicolinate -> H2O + NAD + tetrahydrodipicolinate  (cytosol)
   Genes: contig_201_pilon_pilon_680625_681413

5. 2,3,4,5-Tetrahydrodipicolinate:NADP+ oxidoreductase (rxn02929_c0), EC 1.17.1.8, 1.3.1.26
   H+ + NADPH + (2S,4S)-4-Hydroxy-2,3,4,5-tetrahydrodipicolinate -> H2O + NADP + tetrahydrodipicolinate  (cytosol)
   Genes: contig_201_pilon_pilon_680625_681413

6. LL-2,6-Diaminoheptanedioate 2-epimerase (rxn01974_c0), EC 5.1.1.7
   LL-2,6-Diaminopimelate <-> meso-2,6-Diaminopimelate  (cytosol)
   Genes: contig_201_pilon_pilon_537221_538054

7. meso-2,6-diaminoheptanedioate carboxy-lyase (L-lysine-forming) (rxn00313_c0), EC 4.1.1.20
   H+ + meso-2,6-Diaminopimelate -> CO2 + L-Lysine  (cytosol)
   Genes: contig_201_pilon_pilon_912905_911622

8. N-Succinyl-L-2,6-diaminoheptanedioate:2-oxoglutarate amino-transferase (rxn03087_c0), EC 2.6.1.17
   2-Oxoglutarate + N-Succinyl-L-2,6-diaminopimelate <-> L-Glutamate + N-Succinyl-L-2-amino-6-oxopimelate  (cytosol)
   Genes: contig_201_pilon_pilon_793583_792372 or contig_24_pilon_pilon_34727_33594 or contig_461_pilon_pilon_45563_46714